Histidine metabolism in Alistipes timonensis JC136
Subsystem of AGORA2 Alistipes timonensis JC136, a genome-scale metabolic model of Alistipes timonensis JC136, version 2.01. It holds 14 reactions and 12 genes.

- ATP + 5-Phospho-alpha-D-ribose 1-diphosphate => Diphosphate + 1-(5-Phosphoribosyl)-ATP in the cytosol. ATP phosphoribosyltransferase (EC 2.4.2.17), encoded by hisG.
- H2O + 1-(5-Phosphoribosyl)-ATP => H+ + Diphosphate + 1-(5-Phosphoribosyl)-AMP in the cytosol. phosphoribosyl-ATP pyrophosphatase (EC 3.6.1.31), encoded by hisIE and hisIE.
- H2O + 1-(5-Phosphoribosyl)-AMP => 1-(5-Phosphoribosyl)-5-[(5-phosphoribosylamino)methylideneamino]imidazole-4-carboxamide in the cytosol. phosphoribosyl-AMP cyclohydrolase (EC 3.5.4.19), encoded by hisIE and hisIE.
- 1-(5-Phosphoribosyl)-5-[(5-phosphoribosylamino)methylideneamino]imidazole-4-carboxamide <=> 5-[(5-phospho-1-deoxyribulos-1-ylamino)methylideneamino]-1-(5-phosphoribosyl)imidazole-4-carboxamide in the cytosol. 1-(5-phosphoribosyl)-5-[(5-phosphoribosylamino)methylideneamino)imidazole-4-carboxamide isomerase (EC 5.3.1.16), encoded by hisA.
- L-glutamine + 5-[(5-phospho-1-deoxyribulos-1-ylamino)methylideneamino]-1-(5-phosphoribosyl)imidazole-4-carboxamide => 5-Amino-1-(5-Phospho-D-ribosyl)imidazole-4-carboxamide + D-erythro-1-(Imidazol-4-yl)glycerol 3-phosphate + L-glutamate + H+ in the cytosol. Imidazole-glycerol-3-phosphate synthase (EC 2.4.2.-), encoded by hisF and hisH.
- D-erythro-1-(Imidazol-4-yl)glycerol 3-phosphate => H2O + 3-(Imidazol-4-yl)-2-oxopropyl phosphate in the cytosol. imidazoleglycerol-phosphate dehydratase (EC 4.2.1.19), encoded by hisB.
- 2-Oxoglutarate + L-Histidinol phosphate <=> L-glutamate + 3-(Imidazol-4-yl)-2-oxopropyl phosphate in the cytosol. Histidinol-phosphate aminotransferase (EC 2.6.1.9), encoded by hisC and unknown gene.
- H2O + L-Histidinol phosphate => L-Histidinol + phosphate in the cytosol. histidinol-phosphatase (EC 3.1.3.15), encoded by hisB.
- L-Histidinol + NAD+ <=> H+ + L-Histidinal + NADH in the cytosol. L-histidinol:NAD+ oxidoreductase, encoded by hisD.
- H2O + L-Histidinal + NAD+ => 2 H+ + L-histidine + NADH in the cytosol. L-histidinal:NAD+ oxidoreductase, encoded by hisD.
- L-histidine => Ammonium + Urocanate in the cytosol. Histidase (EC 4.3.1.3), encoded by hutH.
- H2O + Urocanate => 4-Imidazolone-5-propanoate in the cytosol. Urocanase (EC 4.2.1.49), encoded by BLU78_RS02135.
- 4-Imidazolone-5-propanoate + H2O => N-Formimidoyl-L-glutamate + H+ in the cytosol. Imidazolonepropionase (EC 3.5.2.7), encoded by hutI.
- H2O + imidazole-4-acetaldehyde + NAD+ => 2 H+ + imidazol-4-ylacetate + NADH in the cytosol. Imidazole Acetaldeyde Dehydrogenase (EC 1.2.1.3), encoded by BLU78_RS06425.